Model Exported from COBRA Toolbox (emilpaulitz/PCM): pyrophosphate recycling
Organism: an organism or community that the file does not name
3 reactions and 2 genes.

reaction | equation | compartment | EC | gene rule | PMID
inorganic PPiase | H2O, water + Diphosphate, Pyrophosphate -> 2 Orthophosphate + H+, proton | chloroplast | 3.6.1.1 | ATKyr_1_5G17980 | -
UDPG pyrophosphorylase | Uridine triphosphate + H+, proton + Glucose 1-phosphate -> Diphosphate, Pyrophosphate + UDP-Glucose | chloroplast | 2.7.7.9 | ATKyr_1_3G51160 | -
UDPG pyrophosphorylase (reversible) | Diphosphate, Pyrophosphate + UDP-Glucose -> Uridine triphosphate + H+, proton + Glucose 1-phosphate | chloroplast | 2.7.7.9 | ATKyr_1_3G51160 | -

Genes: ATKyr_1_5G17980, ATKyr_1_3G51160